AGORA2 Enterococcus faecium E1162: Others
Organism: Enterococcus faecium E1162
4 reactions and 9 genes.

- Malonate + H+ -> Acetate + CO2 in the cytosol. Malonate decarboxylase (EC 4.1.1.89), encoded by EFME1162_RS20445 and unknown gene and EFME1162_RS20455 and unknown genes and EFME1162_RS20450.
- H2O + Trimetaphosphate <-> H+ + triphosphate(5-) in the cytosol. Trimetaphosphate hydrolase, encoded by E6A31_RS12765 [WP_002287450.1].
- ATP + Dephospho-CoA + H+ <-> Adenine + 2-(5-triphosphoribosyl)-3-dephospho-CoA in the cytosol. triphosphoribosyl-dephospho-CoA synthase, encoded by EFME1162_RS09900 or upp [WP_002294095.1] or EFME1162_RS17670 or WP_002289038.1.
- H2O + Peptide-L-methionine + Oxidized thioredoxin <-> Peptide-L-methionine (R)-S-oxide + Reduced thioredoxin in the cytosol. Peptide-methionine thioredoxin-disulfide S-oxidoreductase, encoded by EFME1162_RS21015.

Genes: EFME1162_RS20445, EFME1162_RS20455, EFME1162_RS20450, E6A31_RS12765, EFME1162_RS09900, upp, EFME1162_RS17670, WP_002289038.1, EFME1162_RS21015